One subsystem of Nostoc-punctiforme (paromita98/RECONSTRUCTION-OF-GENOME-SCALE-METABOLIC-MODEL), a genome-scale metabolic model of Nostoc punctiforme: 5 reactions and 3 genes.

1. chlorophyllide-a:phytyl-diphosphate phytyltransferase, EC 2.5.1.62
   H+ + Phytyl diphosphate + Chlorophyllide <=> PPi + Chlorophyll a  (cytosol)
   Genes: NC_010628_1_5630420_5629482

2. 7(1)-hydroxychlorophyllide-a,NADPH:oxygen 7(1)-oxidoreductase, EC 1.14.13.122, 1.13.12.14
   H+ + O2 + NADPH + 7-Hydroxychlorophyllide a => 2 H2O + NADP + Chlorophyllide b  (cytosol)
   Genes: NC_010628_1_2289565_2290803 or NC_010628_1_8045393_8044077

3. 7(1)-hydroxychlorophyllide-a:NAD+ oxidoreductase, EC 1.1.1.294
   NAD + 7-Hydroxychlorophyllide a <=> H+ + NADH + Chlorophyllide b  (cytosol)

4. 7(1)-hydroxychlorophyllide-a:NADP+ oxidoreductase, EC 1.1.1.294
   NADP + 7-Hydroxychlorophyllide a <=> H+ + NADPH + Chlorophyllide b  (cytosol)

5. chlorophyllide-b:phytyl-diphosphate phytyltransferase, EC 2.5.1.62
   Phytyl diphosphate + Chlorophyllide b <=> PPi + H+ + Chlorophyll b  (cytosol)
   Genes: NC_010628_1_5630420_5629482

Subsystem: chlorophyll cycle